93061.132 (emmamglass/PATHGENN): Glycine, serine and threonine metabolism
Organism: Staphylococcus aureus subsp. aureus NCTC 8325
28 reactions and 34 genes.
The model file names no subsystems; reactions are grouped by the subsystem or pathway that their identifiers have in BiGG, VMH, KEGG or MetaCyc, so a group may be only a fragment of its pathway.
Gene identifiers with a prefix, such as sac:SACOL1364, appear to be sequence matches in KEGG and can belong to other species.

reaction | equation | compartment | EC | gene rule | PMID
ATP:L-homoserine O-phosphotransferase | L-Homoserine + ATP -> O-Phospho-L-homoserine + ADP + H+ | cytosol | 2.7.1.39 | sac:SACOL1364 | -
O-Phospho-L-homoserine phospho-lyase (adding water) | H2O + O-Phospho-L-homoserine -> Phosphate + L-Threonine | cytosol | 4.2.3.1, 4.2.99.2 | cfm:BJL90_20215 or sam:MW1216 | -
Threonine Aldolase | L-Threonine <-> Glycine + Acetaldehyde | cytosol | 4.1.2.5 | sau:SA1154 | -
Rxn0-5234.M.Chlamyexp.L-Allo-Threonine | L-Allothreonine <-> Glycine + Acetaldehyde | cytosol | 4.1.2.48, 4.1.2.49, 4.1.2.5 | sau:SA1154 | -
5,10-Methylenetetrahydrofolate:glycine hydroxymethyltransferase | L-Serine + Tetrahydrofolate <-> H2O + Glycine + 5-10-Methylenetetrahydrofolate | cytosol | 2.1.2.1 | sau:SA1915 | -
Glycine Transaminase | L-Glutamate + Glyoxalate <-> 2-Oxoglutarate + Glycine | cytosol | 2.6.1.4, 2.6.1.44 | par:Psyc_1388 | -
Serine--Glyoxylate Aminotransferase | Glyoxalate + L-Serine <-> Glycine + Hydroxypyruvate | cytosol | 2.6.1.45 | par:Psyc_1388 | -
Glycine-Cleavage Complex (Lipoylprotein), Mitochondrial | Glycine + H+ + Lipoylprotein <-> S-Aminomethyldihydrolipoylprotein + CO2 | cytosol | 1.4.4.2 | sam:MW1488 or sam:MW1487 | -
S-Aminomethyldihydrolipoylprotein:(6S)-Tetrahydrofolate Aminomethyltransferase (Ammonia-Forming) | Tetrahydrofolate + S-Aminomethyldihydrolipoylprotein <-> NH3 + 5-10-Methylenetetrahydrofolate + Dihydrolipolprotein | cytosol | 2.1.2.10 | sau:SA1367 | -
dihydrolipoylprotein:NAD+ oxidoreductase | Dihydrolipolprotein + NAD <-> Lipoylprotein + NADH + H+ | cytosol | 1.8.1.4 | sao:SAOUHSC_01043 or sam:MW1471 | -
Acetyl-Coa:Glycine C-Acetyltransferase | Acetyl-CoA + Glycine <-> CoA + L-2-Amino-acetoacetate | cytosol | 2.3.1.29 | sac:SACOL0596 | -
L-Threonine:NAD+ oxidoreductase | NAD + L-Threonine <-> L-2-Amino-acetoacetate + NADH + H+ | cytosol | 1.1.1.103 | spib:G8759_17270 | -
D-Glycerate Dehydrogenase | NADP + Glycerate <-> Hydroxypyruvate + NADPH + H+ | cytosol | 1.1.1.79, 1.1.1.81 | bpf:BpOF4_16080 | -
D-Glycerate Dehydrogenase | NAD + Glycerate <-> NADH + H+ + Hydroxypyruvate | cytosol | 1.1.1.26, 1.1.1.29, 1.1.1.81 | bpf:BpOF4_16080 or sam:MW2224 or sav:SAV0930 | -
Serine--Pyruvate Aminotransferase | Pyruvate + L-Serine <-> L-Alanine + Hydroxypyruvate | cytosol | 2.6.1.51 | par:Psyc_1388 | -
L-serine dehydratase | L-Threonine -> NH3 + 2-Oxobutyrate | cytosol | 4.3.1.19 | sac:SACOL2050 or pbf:CFX0092_A0351 or sam:MW1327 | -
R09800 | Ectoine + H2O <-> (2S)-2-acetamido-4-aminobutanoate | cytosol | 3.5.4.44 | bco:Bcell_3360 or bfd:NCTC4823_03387 | -
Cystathionine gamma-lyase | Cystathionine + H2O -> NH3 + L-Cysteine + 2-Oxobutyrate | cytosol | 4.4.1.1 | sac:SACOL0503 | -
Tryptophan Synthase | L-Serine + Indoleglycerol phosphate <-> H2O + L-Tryptophan + Glyceraldehyde3-phosphate | cytosol | 4.2.1.20 | sam:MW1260 or sam:MW1259 | -
L-Serine Ammonia-Lyase | L-Serine -> NH3 + Pyruvate | cytosol | 4.2.1.13, 4.3.1.17, 4.3.1.19 | sac:SACOL2050 or sau:SA2318 or sau:SA2319 or pbf:CFX0092_A0351 or sam:MW1327 | -
Phosphoglycerate Dehydrogenase | NAD + 3-Phosphoglycerate <-> 3-Phosphonooxypyruvate + NADH + H+ | cytosol | 1.1.1.95 | sac:SACOL1773 | -
Homoserine Dehydrogenase | NAD + L-Homoserine <-> NADH + H+ + L-Aspartate4-semialdehyde | cytosol | 1.1.1.3 | sau:SA1164 | -
Aspartate-Semialdehyde Dehydrogenase | 4-Phospho-L-aspartate + NADPH + H+ <-> L-Aspartate4-semialdehyde + NADP + Phosphate | cytosol | 1.2.1.11 | sac:SACOL1429 or kci:CKCE_0405 | -
Homoserine Dehydrogenase | NADP + L-Homoserine <-> NADPH + H+ + L-Aspartate4-semialdehyde | cytosol | 1.1.1.3 | sau:SA1164 | -
Betaine-Aldehyde Dehydrogenase | Betaine aldehyde + H2O + NAD <-> BET + NADH + 2 H+ | cytosol | 1.2.1.8 | sam:MW2532 | -
P-Cumic Alcohol:Nadp+ Oxidoreductase | H2O + NADP + Betaine aldehyde <-> NADPH + 2 H+ + BET | cytosol | 1.2.1.8 | sam:MW2532 | -
Aspartate Kinase | ATP + L-Aspartate <-> ADP + 4-Phospho-L-aspartate | cytosol | 2.7.2.4 | sao:SAOUHSC_01394 or sau:SA1163 | -
Creatine amidinohydrolase | Creatine + H2O -> Sarcosine + Urea | cytosol | 3.5.3.3 | mamo:A6B35_32655 | -

Genes: sac:SACOL1364, sau:SA1154, bco:Bcell_3360, bfd:NCTC4823_03387, sao:SAOUHSC_01043, sam:MW1471, sac:SACOL0503, sam:MW1260, sam:MW1259, bpf:BpOF4_16080, sam:MW2224, sav:SAV0930, sau:SA1915, sac:SACOL1429, kci:CKCE_0405, sac:SACOL2050, pbf:CFX0092_A0351, sam:MW1327, sau:SA2318, sau:SA2319, spib:G8759_17270, par:Psyc_1388, sam:MW1488, sam:MW1487, sau:SA1367, sac:SACOL1773, cfm:BJL90_20215, sam:MW1216, sau:SA1164, sam:MW2532, sao:SAOUHSC_01394, sau:SA1163, mamo:A6B35_32655, sac:SACOL0596